Naphthalene degradation in Lacticaseibacillus paracasei subsp. paracasei Lpp226
Subsystem of Lactobacillus paracasei subsp. paracasei Lpp226 (Tjmoutinho/Lactobacillus), a genome-scale metabolic model of Lacticaseibacillus paracasei subsp. paracasei Lpp226. It holds 7 reactions and 3 genes.
The model file names no subsystems; reactions are grouped by the subsystem or pathway that their identifiers have in BiGG, VMH, KEGG or MetaCyc, so a group may be only a fragment of its pathway.

1. rxn04723, EC 1.2.1.-
   H2O + NAD + 3-Methylsalicylaldehyde <=> NADH + 2 H+ + 3-Methylsalicylate  (cytosol)
   Genes: 1256226_._3_._peg_._273

2. (2-naphthyl)methanol:NAD+ oxidoreductase, EC 1.1.1.1
   NAD + (2-Naphthyl)methanol <=> NADH + H+ + 2-Naphthaldehyde  (cytosol)
   Genes: 1256226_._3_._peg_._1861 or 1256226_._3_._peg_._57

3. rxn04737, EC 1.2.1.-
   H2O + NAD + 2-Naphthaldehyde <=> NADH + 2 H+ + 2-Naphthoic acid  (cytosol)
   Genes: 1256226_._3_._peg_._273

4. salicylaldehyde:NAD+ oxidoreductase, EC 1.2.1.-, 1.2.1.65
   H2O + NAD + Salicylaldehyde <=> NADH + 2 H+ + SALC  (cytosol)
   Genes: 1256226_._3_._peg_._273

5. 1-hydroxymethylnaphthalene:NAD+ oxidoreductase, EC 1.1.1.1
   NAD + 1-Naphthalenemethanol <=> NADH + H+ + 1-Naphthaldehyde  (cytosol)
   Genes: 1256226_._3_._peg_._1861 or 1256226_._3_._peg_._57

6. rxn04727, EC 1.2.1.-
   H2O + NAD + 1-Naphthaldehyde <=> NADH + 2 H+ + 1-Naphthoic acid  (cytosol)
   Genes: 1256226_._3_._peg_._273

7. rxn04744, EC 1.2.1.-
   H2O + NAD + 4-Hydroxymethylsalicylaldehyde <=> NADH + 2 H+ + 4-Hydroxymethylsalicylate  (cytosol)
   Genes: 1256226_._3_._peg_._273

Genes: 1256226_._3_._peg_._273, 1256226_._3_._peg_._1861, 1256226_._3_._peg_._57